Pathway: Biosynthesis of various plant secondary metabolites - Azoarcus sp. CIB
KEGG pathway azi00999
Organism: Azoarcus sp. CIB (Prokaryotes > Bacteria > Betaproteobacteria > Azoarcus)
Derived from the reference map by orthology, which does not show that the pathway is active here.
Class: Metabolism > Biosynthesis of other secondary metabolites

Reactions
  L-Methionine => S-Adenosyl-L-methionine. Orthophosphate + Diphosphate + S-Adenosyl-L-methionine <=> ATP + L-Methionine + H2O (R00177, EC 2.5.1.6). Catalysed by S-adenosylmethionine synthetase: AzCIB_0466, AzCIB_1349.
  3-Dehydroshikimate => 3,5-Dehydroshikimate. 3-Dehydroshikimate + NADP+ <=> 3,5-Dehydroshikimate + NADPH + H+ (R12885, EC 1.1.1.25). Catalysed by shikimate dehydrogenase: AzCIB_3877.
